Phenylalanine, tyrosine and tryptophan biosynthesis in Thermocrinis albus (strain DSM 14484 / JCM 11386 / HI 11/12)
Subsystem of Path2Models BMID000000140281, a genome-scale metabolic model of Thermocrinis albus (strain DSM 14484 / JCM 11386 / HI 11/12). It holds 30 reactions and 31 genes.
The model assigns no subsystems; reactions are grouped by the KEGG pathway of their KEGG reaction, so a group may be only a fragment of its pathway. Arrows are two-way because the pipeline did not curate directions.

- H2O + D-glyceraldehyde 3-phosphate + L-tryptophan zwitterion <-> L-serine + (1S,2R)-1-C-(indol-3-yl)glycerol 3-phosphate(2-) in the intracellular. L-serine hydro-lyase [adding 1-C-(indol-3-yl)glycerol 3-phosphate; L-tryptophan and glyceraldehyde-3-phosphate-forming] (EC 4.2.1.20), encoded by Thal_0167 or Thal_1532 or MetaCyc_GHKY_172_MONOMER or MetaCyc_GHKY_1579_MONOMER.
- indole + D-glyceraldehyde 3-phosphate <-> (1S,2R)-1-C-(indol-3-yl)glycerol 3-phosphate(2-) in the intracellular. (1S,2R)-1-C-(indol-3-yl)glycerol 3-phosphate D-glyceraldehyde-3-phosphate-lyase (EC 4.1.2.8, 4.2.1.20), encoded by Thal_1532 or MetaCyc_GHKY_172_MONOMER or MetaCyc_GHKY_1579_MONOMER.
- H(+) + 1-(2-carboxylatophenylamino)-1-deoxy-D-ribulose 5-phosphate(3-) <-> CO(2) + H2O + (1S,2R)-1-C-(indol-3-yl)glycerol 3-phosphate(2-) in the intracellular. 1-(2-Carboxyphenylamino)-1-deoxy-D-ribulose-5-phosphate carboxy-lyase(cyclizing) (EC 4.1.1.48), encoded by Thal_1059 or MetaCyc_GHKY_1096_MONOMER.
- H(+) + prephenate <-> CO(2) + H2O + keto-phenylpyruvate in the intracellular. prephenate hydro-lyase (decarboxylating; phenylpyruvate-forming) (EC 1.3.1.12, 4.2.1.51, 4.2.1.91), encoded by Thal_0929 or MetaCyc_GHKY_963_MONOMER.
- H(+) + L-arogenate(1-) <-> CO(2) + H2O + L-phenylalanine in the intracellular. L-arogenate hydro-lyase (decarboxylating; L-phenylalanine-forming) (EC 4.2.1.51, 4.2.1.91), encoded by Thal_0929.
- prephenate + NAD(+) <-> NADH(2-) + CO(2) + 3-(4-hydroxyphenyl)pyruvate in the intracellular. Prephenate:NAD+ oxidoreductase(decarboxylating) (EC 1.3.1.12, 1.3.1.43, 1.3.1.52), encoded by Thal_1121 or MetaCyc_GHKY_1158_MONOMER.
- 2-oxoglutarate + L-tyrosine zwitterion <-> 3-(4-hydroxyphenyl)pyruvate + L-glutamate in the intracellular. L-tyrosine:2-oxoglutarate aminotransferase (EC 2.6.1.1, 2.6.1.5, 2.6.1.57, 2.6.1.9), encoded by Thal_0034 or Thal_0328.
- CO(2) + 3-(4-hydroxyphenyl)pyruvate + NADPH <-> NADP(+) + prephenate in the intracellular. Prephenate:NADP+ oxidoreductase(decarboxylating) (EC 1.3.1.13, 1.3.1.43), encoded by Thal_1121.
- H(+) + NADPH + 3-Dehydroshikimate <-> NADP(+) + shikimate in the intracellular. Shikimate:NADP+ 3-oxidoreductase (EC 1.1.1.25, 1.1.1.282), encoded by Thal_0975 or MetaCyc_GHKY_1010_MONOMER.
- H(+) + 3-phosphoshikimate + ADP <-> ATP + shikimate in the intracellular. ATP:shikimate 3-phosphotransferase (EC 2.7.1.71), encoded by Thal_0550 or MetaCyc_GHKY_561_MONOMER.
- 3-Dehydroshikimate + pyrroloquinoline quinol(3-) <-> pyrroloquinoline quinone + shikimate in the intracellular. Shikimate:pyrroloquinoline-quinone 3-oxidoreductase (EC 1.1.5.8, 1.1.99.25), encoded by Thal_0975.
- H(+) + NADH(2-) + 3-Dehydroshikimate <-> shikimate + NAD(+) in the intracellular. shikimate:NAD+ 3-oxidoreductase (EC 1.1.1.-, 1.1.1.25, 1.1.1.282), encoded by Thal_0975.
- H2O + 2-amino-2,3,7-trideoxy-D-lyxo-hept-6-ulosonate + NAD(+) <-> H(+) + NADH(2-) + NH4(+) + (-)-3-dehydroquinate in the intracellular. R08569 (EC 1.4.1.-, 1.4.1.24), encoded by Thal_0223.
- H2O + 3-Dehydroshikimate <-> (-)-3-dehydroquinate in the intracellular. 3-Dehydroquinate hydro-lyase (EC 4.2.1.10), encoded by Thal_0543 or MetaCyc_GHKY_554_MONOMER.
- (-)-3-dehydroquinate + phosphate <-> 7-phospho-2-dehydro-3-deoxy-D-arabino-heptonate in the intracellular. 2-Dehydro-3-deoxy-D-arabino-heptonate 7-phosphate phosphate-lyase (cyclyzing) (EC 4.2.3.4, 4.6.1.3), encoded by MetaCyc_GHKY_229_MONOMER.
- H2O + D-erythrose 4-phosphate(2-) + phosphoenolpyruvate <-> 7-phospho-2-dehydro-3-deoxy-D-arabino-heptonate + phosphate in the intracellular. Phosphoenolpyruvate:D-erythrose-4-phosphate C-(1-carboxyvinyl)transferase (phosphate hydrolysing, 2-carboxy-2-oxoethyl-forming) (EC 2.5.1.54, 4.1.2.15), no gene assigned.
- H2O + NAD(+) + L-phenylalanine <-> H(+) + NADH(2-) + NH4(+) + keto-phenylpyruvate in the intracellular. L-phenylalanine:NAD+ oxidoreductase (deaminating) (EC 1.4.1.20, 1.4.1.9), encoded by Thal_0034 or Thal_0328.
- H(+) + anthranilate + H2O + pyruvate <-> NH4(+) + chorismate(2-) in the intracellular. chorismate pyruvate-lyase (amino-accepting; anthranilate-forming) (EC 4.1.3.27), encoded by Thal_0886 or Thal_1552.
- chorismate(2-) + phosphate <-> 5-O-(1-carboxylatovinyl)-3-phosphonatoshikimate in the intracellular. 5-O-(1-Carboxyvinyl)-3-phosphoshikimate phosphate-lyase (chorismate-forming) (EC 4.2.3.5), encoded by Thal_0092 or MetaCyc_GHKY_94_MONOMER.
- 3-phosphoshikimate + phosphoenolpyruvate <-> 5-O-(1-carboxylatovinyl)-3-phosphonatoshikimate + phosphate in the intracellular. Phosphoenolpyruvate:3-phosphoshikimate 5-O-(1-carboxyvinyl)-transferase (EC 2.5.1.19), encoded by Thal_1513 or MetaCyc_GHKY_1560_MONOMER.
- H(+) + anthranilate + pyruvate + L-glutamate <-> chorismate(2-) + L-glutamine zwitterion in the intracellular. Chorismate pyruvate-lyase (amino-accepting) (EC 4.1.3.27), encoded by Thal_0886 or Thal_1552 or MetaCyc_GHKY_1601_MONOMER.
- chorismate(2-) <-> prephenate in the intracellular. Chorismate pyruvatemutase (EC 5.4.99.5), encoded by Thal_0929 or MetaCyc_GHKY_963_MONOMER.
- H2O + dioxygen + L-phenylalanine <-> NH4(+) + keto-phenylpyruvate + hydrogen peroxide in the intracellular. L-Phenylalanine:oxygen oxidoreductase (deaminating) (EC 1.4.3.2), encoded by Thal_0034 or Thal_0328.
- H(+) + H2O + dioxygen + L-tyrosine zwitterion <-> H(+) + NH4(+) + 3-(4-hydroxyphenyl)pyruvate + hydrogen peroxide in the intracellular. L-Tyrosine:oxygen oxidoreductase (deaminating) (EC 1.4.3.2), encoded by Thal_0034 or Thal_0328.
- pyruvate + L-tyrosine zwitterion <-> 3-(4-hydroxyphenyl)pyruvate + L-alanine zwitterion in the intracellular. L-tyrosine:pyruvate aminotransferase (EC 2.6.1.58), encoded by Thal_0034 or Thal_0328.
- pyruvate + L-phenylalanine <-> keto-phenylpyruvate + L-alanine zwitterion in the intracellular. L-phenylalanine:pyruvate aminotransferase (EC 2.6.1.58), encoded by Thal_0034 or Thal_0328.
- 2-oxoglutarate + L-phenylalanine <-> keto-phenylpyruvate + L-glutamate in the intracellular. L-Phenylalanine:2-oxoglutarate aminotransferase (EC 2.6.1.1, 2.6.1.24, 2.6.1.42, 2.6.1.5, 2.6.1.57, 2.6.1.58, 2.6.1.60, 2.6.1.7, 2.6.1.9), encoded by Thal_0328 or Thal_0034.
- H2O + L-tryptophan zwitterion <-> indole + L-serine in the intracellular. L-serine hydro-lyase (adding indole; L-tryptophan-forming) (EC 4.2.1.122, 4.2.1.20), encoded by Thal_0167 or Thal_1532 or MetaCyc_GHKY_172_MONOMER or MetaCyc_GHKY_1579_MONOMER.
- anthranilate + 5-phosphoribosyl diphosphate <-> diphosphate(3-) + N-(5-phosphonato-beta-D-ribosyl)anthranilate in the intracellular. N-(5-Phospho-D-ribosyl)anthranilate:pyrophosphate phosphoribosyl-transferase (EC 2.4.2.18), encoded by Thal_0564 or MetaCyc_GHKY_575_MONOMER.
- N-(5-phosphonato-beta-D-ribosyl)anthranilate <-> 1-(2-carboxylatophenylamino)-1-deoxy-D-ribulose 5-phosphate(3-) in the intracellular. N-(5-Phospho-beta-D-ribosyl)anthranilate ketol-isomerase (EC 5.3.1.24), encoded by Thal_0479 or MetaCyc_GHKY_488_MONOMER.